Path2Models BMID000000141264: Tropane, piperidine and pyridine alkaloid biosynthesis
Organism: Acetobacter pasteurianus IFO 3283-12
2 reactions and 4 genes.
The model assigns no subsystems; reactions are grouped by the KEGG pathway of their KEGG reaction, so a group may be only a fragment of its pathway. Arrows are two-way because the pipeline did not curate directions.

- 2-oxoglutarate + L-phenylalanine <-> keto-phenylpyruvate + L-glutamate in the intracellular. L-Phenylalanine:2-oxoglutarate aminotransferase (EC 2.6.1.1, 2.6.1.24, 2.6.1.42, 2.6.1.5, 2.6.1.57, 2.6.1.58, 2.6.1.60, 2.6.1.7, 2.6.1.9), encoded by APA12_23090 or APA12_19530 or APA12_19540 or APA12_20750.
- pyruvate + L-phenylalanine <-> keto-phenylpyruvate + L-alanine zwitterion in the intracellular. L-phenylalanine:pyruvate aminotransferase (EC 2.6.1.58), encoded by APA12_19530 or APA12_19540 or APA12_20750 or APA12_23090.

Genes: APA12_23090, APA12_19530, APA12_19540, APA12_20750